Pyrimidine catabolism in Escherichia coli IHE3034
Subsystem of AGORA2 Escherichia coli IHE3034, a genome-scale metabolic model of Escherichia coli IHE3034, version 2.01. It holds 16 reactions and 21 genes.

reaction | equation | compartment | EC | gene rule | PMID
ATP:2-deoxy-5-hydroxymethylcytidine-5-diphosphate phosphotransferase | 2-Deoxy-5-hydroxymethylcytidine-5-diphosphate + ATP <=> 2-Deoxy-5-hydroxymethylcytidine-5-triphosphate + ADP | cytosol | - | WP_000963841.1 | -
Cytosine Deaminase | cytosine + H2O + H+ => Ammonium + uracil | cytosol | 3.5.4.1 | ECOK1_RS01755 or WP_000069181.1 | -
Pyrimidine-Nucleoside Phosphorylase (Uracil) | phosphate + Uridine <=> alpha-D-Ribose 1-phosphate + uracil | cytosol | 2.4.2.2, 2.4.2.3 | WP_000045178.1 or ECOK1_RS22190 | -
dCTP aminohydrolase (dUMP-forming) | dCTP + 2 H2O => dUMP + Ammonium + Diphosphate | cytosol | - | WP_000553553.1 or ECOK1_RS12400 | -
5-Nucleotidase (dUMP) | dUMP + H2O => Deoxyuridine + phosphate | cytosol | 3.1.3.5, 3.1.3.89 | (ECOK1_RS22795 or ECOK1_RS02385 or ECOK1_RS22780) or ECOK1_RS16250 | -
Dihydropyrimidinase (5, 6-Dihydrouracil) | 5,6-dihydrouracil + H2O => N-carbamoyl-beta-alaninate + H+ | cytosol | 3.5.2.2 | ECOK1_RS11335 or ECOK1_RS24060 | -
Dihydropyrimidinase (Dihydrothymine) | 5,6-dihydrothymine + H2O => 3-Ureidoisobutyrate + H+ | cytosol | 3.5.2.2 | ECOK1_RS11335 or ECOK1_RS24060 | -
DUTP Diphosphatase | dUTP + H2O => dUMP + H+ + Diphosphate | cytosol | 3.6.1.-, 3.6.1.23, 3.6.1.9 | (WP_000976066.1 or ECOK1_RS21100) or (ECOK1_RS18110 or WP_001305111.1 or WP_000892317.1) | -
5-Methylcytosine aminohydrolase | 5-Methylcytosine + H2O + H+ => Ammonium + Thymine | cytosol | 3.5.4.1 | WP_000069181.1 or ECOK1_RS01755 | -
Thymidine Phosphorylase | phosphate + Thymidine <=> 2-Deoxy-D-ribose 1-phosphate + Thymine | cytosol | 2.4.2.2, 2.4.2.4 | WP_000477823.1 or ECOK1_RS25520 | -
5-Nucleotidase (UMP) | H2O + UMP => phosphate + Uridine | cytosol | 3.1.3.5 | ECOK1_RS22780 or ECOK1_RS22795 or ECOK1_RS02385 | -
5-Nucleotidase (dCMP) | dCMP + H2O => Deoxycytidine + phosphate | cytosol | 3.1.3.5, 3.1.3.89 | ECOK1_RS22795 or ECOK1_RS02385 or ECOK1_RS22780 | -
Deoxycytidine Deaminase | Deoxycytidine + H2O + H+ => Deoxyuridine + Ammonium | cytosol | 3.5.4.5 | (WP_000553553.1 or ECOK1_RS12400) or ECOK1_RS02640 | -
5-Nucleotidase (CMP) | CMP + H2O => Cytidine + phosphate | cytosol | 3.1.3.5, 3.1.3.91 | ECOK1_RS22780 or ECOK1_RS22795 or ECOK1_RS02385 | -
Cytidine Deaminase | Cytidine + H2O + H+ => Ammonium + Uridine | cytosol | 3.5.4.5 | (ECOK1_RS12400 or WP_000553553.1) or ECOK1_RS02640 | -
5-Nucleotidase (dTMP) | dTMP + H2O => phosphate + Thymidine | cytosol | 3.1.3.35, 3.1.3.5, 3.1.3.89 | ECOK1_RS22780 or ECOK1_RS22795 or ECOK1_RS02385 | -

Genes: WP_000963841.1, ECOK1_RS01755, WP_000069181.1, ECOK1_RS12400, WP_000553553.1, ECOK1_RS02640, ECOK1_RS11335, ECOK1_RS24060, WP_000976066.1, ECOK1_RS21100, ECOK1_RS18110, WP_001305111.1, WP_000892317.1, ECOK1_RS22795, ECOK1_RS02385, ECOK1_RS22780, ECOK1_RS16250, WP_000045178.1, ECOK1_RS22190, WP_000477823.1, ECOK1_RS25520